# Microsomal triglyceride transfer protein large subunit (gene MTTP, UniProt P55157, HMDBP01619, locus 4q24) (part 16 of 35)

Organism: Homo sapiens

## Associated metabolites
TG(16:1(9Z)/16:1(9Z)/22:2(13Z,16Z)) (PMID 7545943); TG(16:1(9Z)/16:1(9Z)/22:4(7Z,10Z,13Z,16Z)) (PMID 7545943); TG(16:1(9Z)/16:1(9Z)/22:5(4Z,7Z,10Z,13Z,16Z)) (PMID 7545943); TG(16:1(9Z)/16:1(9Z)/18:3(9Z,12Z,15Z)) (PMID 7545943); TG(16:1(9Z)/16:1(9Z)/18:4(6Z,9Z,12Z,15Z)) (PMID 7545943); TG(16:1(9Z)/16:1(9Z)/20:4(8Z,11Z,14Z,17Z)) (PMID 7545943); TG(16:1(9Z)/16:1(9Z)/20:5(5Z,8Z,11Z,14Z,17Z)) (PMID 7545943); TG(16:1(9Z)/16:1(9Z)/22:5(7Z,10Z,13Z,16Z,19Z)) (PMID 7545943); TG(16:1(9Z)/16:1(9Z)/22:6(4Z,7Z,10Z,13Z,16Z,19Z)) (PMID 7545943); TG(16:1(9Z)/16:1(9Z)/O-18:0) (PMID 7545943); TG(16:1(9Z)/18:1(11Z)/16:1(9Z)) (PMID 7545943); TG(16:1(9Z)/18:1(11Z)/18:1(11Z)) (PMID 7545943); TG(16:1(9Z)/18:1(11Z)/18:1(9Z)) (PMID 7545943); TG(16:1(9Z)/18:1(11Z)/20:1(11Z)) (PMID 7545943); TG(16:1(9Z)/18:1(11Z)/20:3(5Z,8Z,11Z)) (PMID 7545943); TG(16:1(9Z)/18:1(11Z)/22:1(13Z)) (PMID 7545943); TG(16:1(9Z)/18:1(11Z)/24:1(15Z)) (PMID 7545943); TG(16:1(9Z)/18:1(11Z)/18:2(9Z,12Z)) (PMID 7545943); TG(16:1(9Z)/18:1(11Z)/18:3(6Z,9Z,12Z)) (PMID 7545943); TG(16:1(9Z)/18:1(11Z)/20:2n6) (PMID 7545943); TG(16:1(9Z)/18:1(11Z)/20:3n6) (PMID 7545943); TG(16:1(9Z)/18:1(11Z)/20:4(5Z,8Z,11Z,14Z)) (PMID 7545943); TG(16:1(9Z)/18:1(11Z)/22:2(13Z,16Z)) (PMID 7545943); TG(16:1(9Z)/18:1(11Z)/22:4(7Z,10Z,13Z,16Z)) (PMID 7545943); TG(16:1(9Z)/18:1(11Z)/22:5(4Z,7Z,10Z,13Z,16Z)) (PMID 7545943); TG(16:1(9Z)/18:1(11Z)/18:3(9Z,12Z,15Z)) (PMID 7545943); TG(16:1(9Z)/18:1(11Z)/18:4(6Z,9Z,12Z,15Z)) (PMID 7545943); TG(16:1(9Z)/18:1(11Z)/20:4(8Z,11Z,14Z,17Z)) (PMID 7545943); TG(16:1(9Z)/18:1(11Z)/20:5(5Z,8Z,11Z,14Z,17Z)) (PMID 7545943); TG(16:1(9Z)/18:1(11Z)/22:5(7Z,10Z,13Z,16Z,19Z)) (PMID 7545943); TG(16:1(9Z)/18:1(11Z)/22:6(4Z,7Z,10Z,13Z,16Z,19Z)) (PMID 7545943); TG(16:1(9Z)/18:1(11Z)/O-18:0) (PMID 7545943); TG(16:1(9Z)/18:1(9Z)/16:1(9Z)) (PMID 7545943); TG(16:1(9Z)/18:1(9Z)/18:1(11Z)) (PMID 7545943); TG(16:1(9Z)/18:1(9Z)/20:3(5Z,8Z,11Z)) (PMID 7545943); TG(16:1(9Z)/18:1(9Z)/22:1(13Z)) (PMID 7545943); TG(16:1(9Z)/18:1(9Z)/24:1(15Z)) (PMID 7545943); TG(16:1(9Z)/18:1(9Z)/18:3(6Z,9Z,12Z)) (PMID 7545943); TG(16:1(9Z)/18:1(9Z)/20:2n6) (PMID 7545943); TG(16:1(9Z)/18:1(9Z)/20:3n6) (PMID 7545943); TG(16:1(9Z)/18:1(9Z)/22:2(13Z,16Z)) (PMID 7545943); TG(16:1(9Z)/18:1(9Z)/22:4(7Z,10Z,13Z,16Z)) (PMID 7545943); TG(16:1(9Z)/18:1(9Z)/22:5(4Z,7Z,10Z,13Z,16Z)) (PMID 7545943); TG(16:1(9Z)/18:1(9Z)/18:3(9Z,12Z,15Z)) (PMID 7545943); TG(16:1(9Z)/18:1(9Z)/18:4(6Z,9Z,12Z,15Z)) (PMID 7545943); TG(16:1(9Z)/18:1(9Z)/20:4(8Z,11Z,14Z,17Z)) (PMID 7545943); TG(16:1(9Z)/18:1(9Z)/20:5(5Z,8Z,11Z,14Z,17Z)) (PMID 7545943); TG(16:1(9Z)/18:1(9Z)/22:5(7Z,10Z,13Z,16Z,19Z)) (PMID 7545943); TG(16:1(9Z)/18:1(9Z)/22:6(4Z,7Z,10Z,13Z,16Z,19Z)) (PMID 7545943); TG(16:1(9Z)/18:1(9Z)/O-18:0) (PMID 7545943); TG(16:1(9Z)/20:1(11Z)/16:1(9Z)) (PMID 7545943); TG(16:1(9Z)/20:1(11Z)/18:1(11Z)) (PMID 7545943); TG(16:1(9Z)/20:1(11Z)/18:1(9Z)) (PMID 7545943); TG(16:1(9Z)/20:1(11Z)/20:3(5Z,8Z,11Z)) (PMID 7545943); TG(16:1(9Z)/20:1(11Z)/22:1(13Z)) (PMID 7545943); TG(16:1(9Z)/20:1(11Z)/24:1(15Z)) (PMID 7545943); TG(16:1(9Z)/20:1(11Z)/18:2(9Z,12Z)) (PMID 7545943); TG(16:1(9Z)/20:1(11Z)/18:3(6Z,9Z,12Z)) (PMID 7545943); TG(16:1(9Z)/20:1(11Z)/20:2n6) (PMID 7545943); TG(16:1(9Z)/20:1(11Z)/20:3n6) (PMID 7545943); TG(16:1(9Z)/20:1(11Z)/22:2(13Z,16Z)) (PMID 7545943); TG(16:1(9Z)/20:1(11Z)/22:4(7Z,10Z,13Z,16Z)) (PMID 7545943); TG(16:1(9Z)/20:1(11Z)/22:5(4Z,7Z,10Z,13Z,16Z)) (PMID 7545943); TG(16:1(9Z)/20:1(11Z)/18:3(9Z,12Z,15Z)) (PMID 7545943); TG(16:1(9Z)/20:1(11Z)/18:4(6Z,9Z,12Z,15Z)) (PMID 7545943); TG(16:1(9Z)/20:1(11Z)/20:4(8Z,11Z,14Z,17Z)) (PMID 7545943); TG(16:1(9Z)/20:1(11Z)/20:5(5Z,8Z,11Z,14Z,17Z)) (PMID 7545943); TG(16:1(9Z)/20:1(11Z)/22:5(7Z,10Z,13Z,16Z,19Z)) (PMID 7545943); TG(16:1(9Z)/20:1(11Z)/22:6(4Z,7Z,10Z,13Z,16Z,19Z)) (PMID 7545943); TG(16:1(9Z)/20:1(11Z)/O-18:0) (PMID 7545943); TG(16:1(9Z)/20:3(5Z,8Z,11Z)/16:1(9Z)) (PMID 7545943); TG(16:1(9Z)/20:3(5Z,8Z,11Z)/18:1(11Z)) (PMID 7545943); TG(16:1(9Z)/20:3(5Z,8Z,11Z)/18:1(9Z)) (PMID 7545943); TG(16:1(9Z)/20:3(5Z,8Z,11Z)/20:1(11Z)) (PMID 7545943); TG(16:1(9Z)/20:3(5Z,8Z,11Z)/20:3(5Z,8Z,11Z)) (PMID 7545943); TG(16:1(9Z)/20:3(5Z,8Z,11Z)/22:1(13Z)) (PMID 7545943); TG(16:1(9Z)/20:3(5Z,8Z,11Z)/24:1(15Z)) (PMID 7545943); TG(16:1(9Z)/20:3(5Z,8Z,11Z)/18:2(9Z,12Z)) (PMID 7545943); TG(16:1(9Z)/20:3(5Z,8Z,11Z)/18:3(6Z,9Z,12Z)) (PMID 7545943); TG(16:1(9Z)/20:3(5Z,8Z,11Z)/20:2n6) (PMID 7545943); TG(16:1(9Z)/20:3(5Z,8Z,11Z)/20:3n6) (PMID 7545943); TG(16:1(9Z)/20:3(5Z,8Z,11Z)/20:4(5Z,8Z,11Z,14Z)) (PMID 7545943); TG(16:1(9Z)/20:3(5Z,8Z,11Z)/22:2(13Z,16Z)) (PMID 7545943); TG(16:1(9Z)/20:3(5Z,8Z,11Z)/22:4(7Z,10Z,13Z,16Z)) (PMID 7545943); TG(16:1(9Z)/20:3(5Z,8Z,11Z)/22:5(4Z,7Z,10Z,13Z,16Z)) (PMID 7545943); TG(16:1(9Z)/20:3(5Z,8Z,11Z)/18:3(9Z,12Z,15Z)) (PMID 7545943); TG(16:1(9Z)/20:3(5Z,8Z,11Z)/18:4(6Z,9Z,12Z,15Z)) (PMID 7545943); TG(16:1(9Z)/20:3(5Z,8Z,11Z)/20:4(8Z,11Z,14Z,17Z)) (PMID 7545943); TG(16:1(9Z)/20:3(5Z,8Z,11Z)/20:5(5Z,8Z,11Z,14Z,17Z)) (PMID 7545943); TG(16:1(9Z)/20:3(5Z,8Z,11Z)/22:5(7Z,10Z,13Z,16Z,19Z)) (PMID 7545943); TG(16:1(9Z)/20:3(5Z,8Z,11Z)/22:6(4Z,7Z,10Z,13Z,16Z,19Z)) (PMID 7545943); TG(16:1(9Z)/20:3(5Z,8Z,11Z)/O-18:0) (PMID 7545943); TG(16:1(9Z)/22:1(13Z)/16:1(9Z)) (PMID 7545943); TG(16:1(9Z)/22:1(13Z)/18:1(11Z)) (PMID 7545943); TG(16:1(9Z)/22:1(13Z)/18:1(9Z)) (PMID 7545943); TG(16:1(9Z)/22:1(13Z)/20:1(11Z)) (PMID 7545943); TG(16:1(9Z)/22:1(13Z)/20:3(5Z,8Z,11Z)) (PMID 7545943); TG(16:1(9Z)/22:1(13Z)/22:1(13Z)) (PMID 7545943); TG(16:1(9Z)/22:1(13Z)/24:1(15Z)) (PMID 7545943); TG(16:1(9Z)/22:1(13Z)/18:2(9Z,12Z)) (PMID 7545943); TG(16:1(9Z)/22:1(13Z)/18:3(6Z,9Z,12Z)) (PMID 7545943); TG(16:1(9Z)/22:1(13Z)/20:2n6) (PMID 7545943); TG(16:1(9Z)/22:1(13Z)/20:3n6) (PMID 7545943); TG(16:1(9Z)/22:1(13Z)/20:4(5Z,8Z,11Z,14Z)) (PMID 7545943); TG(16:1(9Z)/22:1(13Z)/22:2(13Z,16Z)) (PMID 7545943); TG(16:1(9Z)/22:1(13Z)/22:4(7Z,10Z,13Z,16Z)) (PMID 7545943); TG(16:1(9Z)/22:1(13Z)/22:5(4Z,7Z,10Z,13Z,16Z)) (PMID 7545943); TG(16:1(9Z)/22:1(13Z)/18:3(9Z,12Z,15Z)) (PMID 7545943); TG(16:1(9Z)/22:1(13Z)/18:4(6Z,9Z,12Z,15Z)) (PMID 7545943); TG(16:1(9Z)/22:1(13Z)/20:4(8Z,11Z,14Z,17Z)) (PMID 7545943); TG(16:1(9Z)/22:1(13Z)/20:5(5Z,8Z,11Z,14Z,17Z)) (PMID 7545943); TG(16:1(9Z)/22:1(13Z)/22:5(7Z,10Z,13Z,16Z,19Z)) (PMID 7545943); TG(16:1(9Z)/22:1(13Z)/22:6(4Z,7Z,10Z,13Z,16Z,19Z)) (PMID 7545943); TG(16:1(9Z)/22:1(13Z)/O-18:0) (PMID 7545943); TG(16:1(9Z)/24:1(15Z)/16:1(9Z)) (PMID 7545943); TG(16:1(9Z)/24:1(15Z)/18:1(11Z)) (PMID 7545943); TG(16:1(9Z)/24:1(15Z)/18:1(9Z)) (PMID 7545943); TG(16:1(9Z)/24:1(15Z)/20:1(11Z)) (PMID 7545943); TG(16:1(9Z)/24:1(15Z)/20:3(5Z,8Z,11Z)) (PMID 7545943); TG(16:1(9Z)/24:1(15Z)/22:1(13Z)) (PMID 7545943); TG(16:1(9Z)/24:1(15Z)/24:1(15Z)) (PMID 7545943); TG(16:1(9Z)/24:1(15Z)/18:2(9Z,12Z)) (PMID 7545943); TG(16:1(9Z)/24:1(15Z)/18:3(6Z,9Z,12Z)) (PMID 7545943); TG(16:1(9Z)/24:1(15Z)/20:2n6) (PMID 7545943); TG(16:1(9Z)/24:1(15Z)/20:3n6) (PMID 7545943); TG(16:1(9Z)/24:1(15Z)/20:4(5Z,8Z,11Z,14Z)) (PMID 7545943); TG(16:1(9Z)/24:1(15Z)/22:2(13Z,16Z)) (PMID 7545943); TG(16:1(9Z)/24:1(15Z)/22:4(7Z,10Z,13Z,16Z)) (PMID 7545943); TG(16:1(9Z)/24:1(15Z)/22:5(4Z,7Z,10Z,13Z,16Z)) (PMID 7545943); TG(16:1(9Z)/24:1(15Z)/18:3(9Z,12Z,15Z)) (PMID 7545943); TG(16:1(9Z)/24:1(15Z)/18:4(6Z,9Z,12Z,15Z)) (PMID 7545943); TG(16:1(9Z)/24:1(15Z)/20:4(8Z,11Z,14Z,17Z)) (PMID 7545943); TG(16:1(9Z)/24:1(15Z)/20:5(5Z,8Z,11Z,14Z,17Z)) (PMID 7545943); TG(16:1(9Z)/24:1(15Z)/22:5(7Z,10Z,13Z,16Z,19Z)) (PMID 7545943); TG(16:1(9Z)/24:1(15Z)/22:6(4Z,7Z,10Z,13Z,16Z,19Z)) (PMID 7545943); TG(16:1(9Z)/24:1(15Z)/O-18:0) (PMID 7545943); TG(16:1(9Z)/18:2(9Z,12Z)/16:1(9Z)) (PMID 7545943); TG(16:1(9Z)/18:2(9Z,12Z)/18:1(11Z)) (PMID 7545943); TG(16:1(9Z)/18:2(9Z,12Z)/18:1(9Z)) (PMID 7545943); TG(16:1(9Z)/18:2(9Z,12Z)/20:3(5Z,8Z,11Z)) (PMID 7545943); TG(16:1(9Z)/18:2(9Z,12Z)/22:1(13Z)) (PMID 7545943); TG(16:1(9Z)/18:2(9Z,12Z)/24:1(15Z)) (PMID 7545943); TG(16:1(9Z)/18:2(9Z,12Z)/18:3(6Z,9Z,12Z)) (PMID 7545943); TG(16:1(9Z)/18:2(9Z,12Z)/20:2n6) (PMID 7545943); TG(16:1(9Z)/18:2(9Z,12Z)/20:3n6) (PMID 7545943); TG(16:1(9Z)/18:2(9Z,12Z)/22:2(13Z,16Z)) (PMID 7545943); TG(16:1(9Z)/18:2(9Z,12Z)/22:4(7Z,10Z,13Z,16Z)) (PMID 7545943); TG(16:1(9Z)/18:2(9Z,12Z)/22:5(4Z,7Z,10Z,13Z,16Z)) (PMID 7545943); TG(16:1(9Z)/18:2(9Z,12Z)/18:3(9Z,12Z,15Z)) (PMID 7545943); TG(16:1(9Z)/18:2(9Z,12Z)/18:4(6Z,9Z,12Z,15Z)) (PMID 7545943); TG(16:1(9Z)/18:2(9Z,12Z)/20:4(8Z,11Z,14Z,17Z)) (PMID 7545943); TG(16:1(9Z)/18:2(9Z,12Z)/20:5(5Z,8Z,11Z,14Z,17Z)) (PMID 7545943); TG(16:1(9Z)/18:2(9Z,12Z)/22:5(7Z,10Z,13Z,16Z,19Z)) (PMID 7545943); TG(16:1(9Z)/18:2(9Z,12Z)/22:6(4Z,7Z,10Z,13Z,16Z,19Z)) (PMID 7545943); TG(16:1(9Z)/18:2(9Z,12Z)/O-18:0) (PMID 7545943); TG(16:1(9Z)/18:3(6Z,9Z,12Z)/16:1(9Z)) (PMID 7545943); TG(16:1(9Z)/18:3(6Z,9Z,12Z)/18:1(11Z)) (PMID 7545943); TG(16:1(9Z)/18:3(6Z,9Z,12Z)/18:1(9Z)) (PMID 7545943); TG(16:1(9Z)/18:3(6Z,9Z,12Z)/20:1(11Z)) (PMID 7545943); TG(16:1(9Z)/18:3(6Z,9Z,12Z)/20:3(5Z,8Z,11Z)) (PMID 7545943); TG(16:1(9Z)/18:3(6Z,9Z,12Z)/22:1(13Z)) (PMID 7545943); TG(16:1(9Z)/18:3(6Z,9Z,12Z)/24:1(15Z)) (PMID 7545943); TG(16:1(9Z)/18:3(6Z,9Z,12Z)/18:2(9Z,12Z)) (PMID 7545943); TG(16:1(9Z)/18:3(6Z,9Z,12Z)/18:3(6Z,9Z,12Z)) (PMID 7545943); TG(16:1(9Z)/18:3(6Z,9Z,12Z)/20:2n6) (PMID 7545943); TG(16:1(9Z)/18:3(6Z,9Z,12Z)/20:3n6) (PMID 7545943); TG(16:1(9Z)/18:3(6Z,9Z,12Z)/20:4(5Z,8Z,11Z,14Z)) (PMID 7545943); TG(16:1(9Z)/18:3(6Z,9Z,12Z)/22:2(13Z,16Z)) (PMID 7545943); TG(16:1(9Z)/18:3(6Z,9Z,12Z)/22:4(7Z,10Z,13Z,16Z)) (PMID 7545943); TG(16:1(9Z)/18:3(6Z,9Z,12Z)/22:5(4Z,7Z,10Z,13Z,16Z)) (PMID 7545943); TG(16:1(9Z)/18:3(6Z,9Z,12Z)/18:3(9Z,12Z,15Z)) (PMID 7545943); TG(16:1(9Z)/18:3(6Z,9Z,12Z)/18:4(6Z,9Z,12Z,15Z)) (PMID 7545943); TG(16:1(9Z)/18:3(6Z,9Z,12Z)/20:4(8Z,11Z,14Z,17Z)) (PMID 7545943); TG(16:1(9Z)/18:3(6Z,9Z,12Z)/20:5(5Z,8Z,11Z,14Z,17Z)) (PMID 7545943); TG(16:1(9Z)/18:3(6Z,9Z,12Z)/22:5(7Z,10Z,13Z,16Z,19Z)) (PMID 7545943); TG(16:1(9Z)/18:3(6Z,9Z,12Z)/22:6(4Z,7Z,10Z,13Z,16Z,19Z)) (PMID 7545943); TG(16:1(9Z)/18:3(6Z,9Z,12Z)/O-18:0) (PMID 7545943); TG(16:1(9Z)/20:2n6/16:1(9Z)) (PMID 7545943); TG(16:1(9Z)/20:2n6/18:1(11Z)) (PMID 7545943); TG(16:1(9Z)/20:2n6/18:1(9Z)) (PMID 7545943); TG(16:1(9Z)/20:2n6/20:1(11Z)) (PMID 7545943); TG(16:1(9Z)/20:2n6/20:3(5Z,8Z,11Z)) (PMID 7545943); TG(16:1(9Z)/20:2n6/22:1(13Z)) (PMID 7545943); TG(16:1(9Z)/20:2n6/24:1(15Z)) (PMID 7545943); TG(16:1(9Z)/20:2n6/18:2(9Z,12Z)) (PMID 7545943); TG(16:1(9Z)/20:2n6/18:3(6Z,9Z,12Z)) (PMID 7545943); TG(16:1(9Z)/20:2n6/20:2n6) (PMID 7545943); TG(16:1(9Z)/20:2n6/20:3n6) (PMID 7545943); TG(16:1(9Z)/20:2n6/20:4(5Z,8Z,11Z,14Z)) (PMID 7545943); TG(16:1(9Z)/20:2n6/22:2(13Z,16Z)) (PMID 7545943); TG(16:1(9Z)/20:2n6/22:4(7Z,10Z,13Z,16Z)) (PMID 7545943); TG(16:1(9Z)/20:2n6/22:5(4Z,7Z,10Z,13Z,16Z)) (PMID 7545943); TG(16:1(9Z)/20:2n6/18:3(9Z,12Z,15Z)) (PMID 7545943); TG(16:1(9Z)/20:2n6/18:4(6Z,9Z,12Z,15Z)) (PMID 7545943); TG(16:1(9Z)/20:2n6/20:4(8Z,11Z,14Z,17Z)) (PMID 7545943); TG(16:1(9Z)/20:2n6/20:5(5Z,8Z,11Z,14Z,17Z)) (PMID 7545943); TG(16:1(9Z)/20:2n6/22:5(7Z,10Z,13Z,16Z,19Z)) (PMID 7545943); TG(16:1(9Z)/20:2n6/22:6(4Z,7Z,10Z,13Z,16Z,19Z)) (PMID 7545943); TG(16:1(9Z)/20:2n6/O-18:0) (PMID 7545943); TG(16:1(9Z)/20:3n6/16:1(9Z)) (PMID 7545943); TG(16:1(9Z)/20:3n6/18:1(11Z)) (PMID 7545943); TG(16:1(9Z)/20:3n6/18:1(9Z)) (PMID 7545943); TG(16:1(9Z)/20:3n6/20:1(11Z)) (PMID 7545943); TG(16:1(9Z)/20:3n6/20:3(5Z,8Z,11Z)) (PMID 7545943); TG(16:1(9Z)/20:3n6/22:1(13Z)) (PMID 7545943); TG(16:1(9Z)/20:3n6/24:1(15Z)) (PMID 7545943); TG(16:1(9Z)/20:3n6/18:2(9Z,12Z)) (PMID 7545943); TG(16:1(9Z)/20:3n6/18:3(6Z,9Z,12Z)) (PMID 7545943); TG(16:1(9Z)/20:3n6/20:2n6) (PMID 7545943); TG(16:1(9Z)/20:3n6/20:3n6) (PMID 7545943); TG(16:1(9Z)/20:3n6/20:4(5Z,8Z,11Z,14Z)) (PMID 7545943); TG(16:1(9Z)/20:3n6/22:2(13Z,16Z)) (PMID 7545943); TG(16:1(9Z)/20:3n6/22:4(7Z,10Z,13Z,16Z)) (PMID 7545943); TG(16:1(9Z)/20:3n6/22:5(4Z,7Z,10Z,13Z,16Z)) (PMID 7545943); TG(16:1(9Z)/20:3n6/18:3(9Z,12Z,15Z)) (PMID 7545943); TG(16:1(9Z)/20:3n6/18:4(6Z,9Z,12Z,15Z)) (PMID 7545943); TG(16:1(9Z)/20:3n6/20:4(8Z,11Z,14Z,17Z)) (PMID 7545943); TG(16:1(9Z)/20:3n6/20:5(5Z,8Z,11Z,14Z,17Z)) (PMID 7545943); TG(16:1(9Z)/20:3n6/22:5(7Z,10Z,13Z,16Z,19Z)) (PMID 7545943); TG(16:1(9Z)/20:3n6/22:6(4Z,7Z,10Z,13Z,16Z,19Z)) (PMID 7545943); TG(16:1(9Z)/20:3n6/O-18:0) (PMID 7545943); TG(16:1(9Z)/20:4(5Z,8Z,11Z,14Z)/16:1(9Z)) (PMID 7545943); TG(16:1(9Z)/20:4(5Z,8Z,11Z,14Z)/18:1(11Z)) (PMID 7545943); TG(16:1(9Z)/20:4(5Z,8Z,11Z,14Z)/18:1(9Z)) (PMID 7545943); TG(16:1(9Z)/20:4(5Z,8Z,11Z,14Z)/20:1(11Z)) (PMID 7545943); TG(16:1(9Z)/20:4(5Z,8Z,11Z,14Z)/20:3(5Z,8Z,11Z)) (PMID 7545943); TG(16:1(9Z)/20:4(5Z,8Z,11Z,14Z)/22:1(13Z)) (PMID 7545943); TG(16:1(9Z)/20:4(5Z,8Z,11Z,14Z)/24:1(15Z)) (PMID 7545943); TG(16:1(9Z)/20:4(5Z,8Z,11Z,14Z)/18:2(9Z,12Z)) (PMID 7545943); TG(16:1(9Z)/20:4(5Z,8Z,11Z,14Z)/18:3(6Z,9Z,12Z)) (PMID 7545943); TG(16:1(9Z)/20:4(5Z,8Z,11Z,14Z)/20:2n6) (PMID 7545943); TG(16:1(9Z)/20:4(5Z,8Z,11Z,14Z)/20:3n6) (PMID 7545943); TG(16:1(9Z)/20:4(5Z,8Z,11Z,14Z)/22:2(13Z,16Z)) (PMID 7545943); TG(16:1(9Z)/20:4(5Z,8Z,11Z,14Z)/22:4(7Z,10Z,13Z,16Z)) (PMID 7545943); TG(16:1(9Z)/20:4(5Z,8Z,11Z,14Z)/22:5(4Z,7Z,10Z,13Z,16Z)) (PMID 7545943); TG(16:1(9Z)/20:4(5Z,8Z,11Z,14Z)/18:3(9Z,12Z,15Z)) (PMID 7545943); TG(16:1(9Z)/20:4(5Z,8Z,11Z,14Z)/18:4(6Z,9Z,12Z,15Z)) (PMID 7545943); TG(16:1(9Z)/20:4(5Z,8Z,11Z,14Z)/20:4(8Z,11Z,14Z,17Z)) (PMID 7545943); TG(16:1(9Z)/20:4(5Z,8Z,11Z,14Z)/20:5(5Z,8Z,11Z,14Z,17Z)) (PMID 7545943); TG(16:1(9Z)/20:4(5Z,8Z,11Z,14Z)/22:5(7Z,10Z,13Z,16Z,19Z)) (PMID 7545943); TG(16:1(9Z)/20:4(5Z,8Z,11Z,14Z)/22:6(4Z,7Z,10Z,13Z,16Z,19Z)) (PMID 7545943); TG(16:1(9Z)/20:4(5Z,8Z,11Z,14Z)/O-18:0) (PMID 7545943); TG(16:1(9Z)/22:2(13Z,16Z)/16:1(9Z)) (PMID 7545943); TG(16:1(9Z)/22:2(13Z,16Z)/18:1(11Z)) (PMID 7545943); TG(16:1(9Z)/22:2(13Z,16Z)/18:1(9Z)) (PMID 7545943); TG(16:1(9Z)/22:2(13Z,16Z)/20:1(11Z)) (PMID 7545943); TG(16:1(9Z)/22:2(13Z,16Z)/20:3(5Z,8Z,11Z)) (PMID 7545943); TG(16:1(9Z)/22:2(13Z,16Z)/22:1(13Z)) (PMID 7545943); TG(16:1(9Z)/22:2(13Z,16Z)/24:1(15Z)) (PMID 7545943); TG(16:1(9Z)/22:2(13Z,16Z)/18:2(9Z,12Z)) (PMID 7545943); TG(16:1(9Z)/22:2(13Z,16Z)/18:3(6Z,9Z,12Z)) (PMID 7545943); TG(16:1(9Z)/22:2(13Z,16Z)/20:2n6) (PMID 7545943); TG(16:1(9Z)/22:2(13Z,16Z)/20:3n6) (PMID 7545943); TG(16:1(9Z)/22:2(13Z,16Z)/20:4(5Z,8Z,11Z,14Z)) (PMID 7545943); TG(16:1(9Z)/22:2(13Z,16Z)/22:2(13Z,16Z)) (PMID 7545943); TG(16:1(9Z)/22:2(13Z,16Z)/22:4(7Z,10Z,13Z,16Z)) (PMID 7545943); TG(16:1(9Z)/22:2(13Z,16Z)/22:5(4Z,7Z,10Z,13Z,16Z)) (PMID 7545943); TG(16:1(9Z)/22:2(13Z,16Z)/18:3(9Z,12Z,15Z)) (PMID 7545943); TG(16:1(9Z)/22:2(13Z,16Z)/18:4(6Z,9Z,12Z,15Z)) (PMID 7545943); TG(16:1(9Z)/22:2(13Z,16Z)/20:4(8Z,11Z,14Z,17Z)) (PMID 7545943); TG(16:1(9Z)/22:2(13Z,16Z)/20:5(5Z,8Z,11Z,14Z,17Z)) (PMID 7545943); TG(16:1(9Z)/22:2(13Z,16Z)/22:5(7Z,10Z,13Z,16Z,19Z)) (PMID 7545943); TG(16:1(9Z)/22:2(13Z,16Z)/22:6(4Z,7Z,10Z,13Z,16Z,19Z)) (PMID 7545943); TG(16:1(9Z)/22:2(13Z,16Z)/O-18:0) (PMID 7545943); TG(16:1(9Z)/22:4(7Z,10Z,13Z,16Z)/16:1(9Z)) (PMID 7545943); TG(16:1(9Z)/22:4(7Z,10Z,13Z,16Z)/18:1(11Z)) (PMID 7545943); TG(16:1(9Z)/22:4(7Z,10Z,13Z,16Z)/18:1(9Z)) (PMID 7545943); TG(16:1(9Z)/22:4(7Z,10Z,13Z,16Z)/20:1(11Z)) (PMID 7545943); TG(16:1(9Z)/22:4(7Z,10Z,13Z,16Z)/20:3(5Z,8Z,11Z)) (PMID 7545943); TG(16:1(9Z)/22:4(7Z,10Z,13Z,16Z)/22:1(13Z)) (PMID 7545943); TG(16:1(9Z)/22:4(7Z,10Z,13Z,16Z)/24:1(15Z)) (PMID 7545943); TG(16:1(9Z)/22:4(7Z,10Z,13Z,16Z)/18:2(9Z,12Z)) (PMID 7545943); TG(16:1(9Z)/22:4(7Z,10Z,13Z,16Z)/18:3(6Z,9Z,12Z)) (PMID 7545943); TG(16:1(9Z)/22:4(7Z,10Z,13Z,16Z)/20:2n6) (PMID 7545943); TG(16:1(9Z)/22:4(7Z,10Z,13Z,16Z)/20:3n6) (PMID 7545943); TG(16:1(9Z)/22:4(7Z,10Z,13Z,16Z)/20:4(5Z,8Z,11Z,14Z)) (PMID 7545943); TG(16:1(9Z)/22:4(7Z,10Z,13Z,16Z)/22:2(13Z,16Z)) (PMID 7545943); TG(16:1(9Z)/22:4(7Z,10Z,13Z,16Z)/22:4(7Z,10Z,13Z,16Z)) (PMID 7545943); TG(16:1(9Z)/22:4(7Z,10Z,13Z,16Z)/22:5(4Z,7Z,10Z,13Z,16Z)) (PMID 7545943); TG(16:1(9Z)/22:4(7Z,10Z,13Z,16Z)/18:3(9Z,12Z,15Z)) (PMID 7545943); TG(16:1(9Z)/22:4(7Z,10Z,13Z,16Z)/18:4(6Z,9Z,12Z,15Z)) (PMID 7545943); TG(16:1(9Z)/22:4(7Z,10Z,13Z,16Z)/20:4(8Z,11Z,14Z,17Z)) (PMID 7545943); TG(16:1(9Z)/22:4(7Z,10Z,13Z,16Z)/20:5(5Z,8Z,11Z,14Z,17Z)) (PMID 7545943); TG(16:1(9Z)/22:4(7Z,10Z,13Z,16Z)/22:5(7Z,10Z,13Z,16Z,19Z)) (PMID 7545943); TG(16:1(9Z)/22:4(7Z,10Z,13Z,16Z)/22:6(4Z,7Z,10Z,13Z,16Z,19Z)) (PMID 7545943); TG(16:1(9Z)/22:4(7Z,10Z,13Z,16Z)/O-18:0) (PMID 7545943); TG(16:1(9Z)/22:5(4Z,7Z,10Z,13Z,16Z)/16:1(9Z)) (PMID 7545943); TG(16:1(9Z)/22:5(4Z,7Z,10Z,13Z,16Z)/18:1(11Z)) (PMID 7545943); TG(16:1(9Z)/22:5(4Z,7Z,10Z,13Z,16Z)/18:1(9Z)) (PMID 7545943); TG(16:1(9Z)/22:5(4Z,7Z,10Z,13Z,16Z)/20:1(11Z)) (PMID 7545943); TG(16:1(9Z)/22:5(4Z,7Z,10Z,13Z,16Z)/20:3(5Z,8Z,11Z)) (PMID 7545943); TG(16:1(9Z)/22:5(4Z,7Z,10Z,13Z,16Z)/22:1(13Z)) (PMID 7545943); TG(16:1(9Z)/22:5(4Z,7Z,10Z,13Z,16Z)/24:1(15Z)) (PMID 7545943); TG(16:1(9Z)/22:5(4Z,7Z,10Z,13Z,16Z)/18:2(9Z,12Z)) (PMID 7545943); TG(16:1(9Z)/22:5(4Z,7Z,10Z,13Z,16Z)/18:3(6Z,9Z,12Z)) (PMID 7545943); TG(16:1(9Z)/22:5(4Z,7Z,10Z,13Z,16Z)/20:2n6) (PMID 7545943); TG(16:1(9Z)/22:5(4Z,7Z,10Z,13Z,16Z)/20:3n6) (PMID 7545943); TG(16:1(9Z)/22:5(4Z,7Z,10Z,13Z,16Z)/20:4(5Z,8Z,11Z,14Z)) (PMID 7545943); TG(16:1(9Z)/22:5(4Z,7Z,10Z,13Z,16Z)/22:2(13Z,16Z)) (PMID 7545943); TG(16:1(9Z)/22:5(4Z,7Z,10Z,13Z,16Z)/22:4(7Z,10Z,13Z,16Z)) (PMID 7545943); TG(16:1(9Z)/22:5(4Z,7Z,10Z,13Z,16Z)/22:5(4Z,7Z,10Z,13Z,16Z)) (PMID 7545943); TG(16:1(9Z)/22:5(4Z,7Z,10Z,13Z,16Z)/18:3(9Z,12Z,15Z)) (PMID 7545943); TG(16:1(9Z)/22:5(4Z,7Z,10Z,13Z,16Z)/18:4(6Z,9Z,12Z,15Z)) (PMID 7545943); TG(16:1(9Z)/22:5(4Z,7Z,10Z,13Z,16Z)/20:4(8Z,11Z,14Z,17Z)) (PMID 7545943); TG(16:1(9Z)/22:5(4Z,7Z,10Z,13Z,16Z)/20:5(5Z,8Z,11Z,14Z,17Z)) (PMID 7545943); TG(16:1(9Z)/22:5(4Z,7Z,10Z,13Z,16Z)/22:5(7Z,10Z,13Z,16Z,19Z)) (PMID 7545943); TG(16:1(9Z)/22:5(4Z,7Z,10Z,13Z,16Z)/22:6(4Z,7Z,10Z,13Z,16Z,19Z)) (PMID 7545943); TG(16:1(9Z)/22:5(4Z,7Z,10Z,13Z,16Z)/O-18:0) (PMID 7545943); TG(16:1(9Z)/18:3(9Z,12Z,15Z)/16:1(9Z)) (PMID 7545943); TG(16:1(9Z)/18:3(9Z,12Z,15Z)/18:1(11Z)) (PMID 7545943); TG(16:1(9Z)/18:3(9Z,12Z,15Z)/18:1(9Z)) (PMID 7545943); TG(16:1(9Z)/18:3(9Z,12Z,15Z)/20:1(11Z)) (PMID 7545943); TG(16:1(9Z)/18:3(9Z,12Z,15Z)/20:3(5Z,8Z,11Z)) (PMID 7545943); TG(16:1(9Z)/18:3(9Z,12Z,15Z)/22:1(13Z)) (PMID 7545943); TG(16:1(9Z)/18:3(9Z,12Z,15Z)/24:1(15Z)) (PMID 7545943); TG(16:1(9Z)/18:3(9Z,12Z,15Z)/18:2(9Z,12Z)) (PMID 7545943); TG(16:1(9Z)/18:3(9Z,12Z,15Z)/18:3(6Z,9Z,12Z)) (PMID 7545943); TG(16:1(9Z)/18:3(9Z,12Z,15Z)/20:2n6) (PMID 7545943); TG(16:1(9Z)/18:3(9Z,12Z,15Z)/20:3n6) (PMID 7545943); TG(16:1(9Z)/18:3(9Z,12Z,15Z)/20:4(5Z,8Z,11Z,14Z)) (PMID 7545943); TG(16:1(9Z)/18:3(9Z,12Z,15Z)/22:2(13Z,16Z)) (PMID 7545943); TG(16:1(9Z)/18:3(9Z,12Z,15Z)/22:4(7Z,10Z,13Z,16Z)) (PMID 7545943); TG(16:1(9Z)/18:3(9Z,12Z,15Z)/22:5(4Z,7Z,10Z,13Z,16Z)) (PMID 7545943); TG(16:1(9Z)/18:3(9Z,12Z,15Z)/18:3(9Z,12Z,15Z)) (PMID 7545943); TG(16:1(9Z)/18:3(9Z,12Z,15Z)/18:4(6Z,9Z,12Z,15Z)) (PMID 7545943); TG(16:1(9Z)/18:3(9Z,12Z,15Z)/20:4(8Z,11Z,14Z,17Z)) (PMID 7545943); TG(16:1(9Z)/18:3(9Z,12Z,15Z)/20:5(5Z,8Z,11Z,14Z,17Z)) (PMID 7545943); TG(16:1(9Z)/18:3(9Z,12Z,15Z)/22:5(7Z,10Z,13Z,16Z,19Z)) (PMID 7545943); TG(16:1(9Z)/18:3(9Z,12Z,15Z)/22:6(4Z,7Z,10Z,13Z,16Z,19Z)) (PMID 7545943); TG(16:1(9Z)/18:3(9Z,12Z,15Z)/O-18:0) (PMID 7545943); TG(16:1(9Z)/18:4(6Z,9Z,12Z,15Z)/16:1(9Z)) (PMID 7545943); TG(16:1(9Z)/18:4(6Z,9Z,12Z,15Z)/18:1(11Z)) (PMID 7545943); TG(16:1(9Z)/18:4(6Z,9Z,12Z,15Z)/18:1(9Z)) (PMID 7545943); TG(16:1(9Z)/18:4(6Z,9Z,12Z,15Z)/20:1(11Z)) (PMID 7545943); TG(16:1(9Z)/18:4(6Z,9Z,12Z,15Z)/20:3(5Z,8Z,11Z)) (PMID 7545943); TG(16:1(9Z)/18:4(6Z,9Z,12Z,15Z)/22:1(13Z)) (PMID 7545943); TG(16:1(9Z)/18:4(6Z,9Z,12Z,15Z)/24:1(15Z)) (PMID 7545943); TG(16:1(9Z)/18:4(6Z,9Z,12Z,15Z)/18:2(9Z,12Z)) (PMID 7545943); TG(16:1(9Z)/18:4(6Z,9Z,12Z,15Z)/18:3(6Z,9Z,12Z)) (PMID 7545943); TG(16:1(9Z)/18:4(6Z,9Z,12Z,15Z)/20:2n6) (PMID 7545943); TG(16:1(9Z)/18:4(6Z,9Z,12Z,15Z)/20:3n6) (PMID 7545943); TG(16:1(9Z)/18:4(6Z,9Z,12Z,15Z)/20:4(5Z,8Z,11Z,14Z)) (PMID 7545943); TG(16:1(9Z)/18:4(6Z,9Z,12Z,15Z)/22:2(13Z,16Z)) (PMID 7545943); TG(16:1(9Z)/18:4(6Z,9Z,12Z,15Z)/22:4(7Z,10Z,13Z,16Z)) (PMID 7545943); TG(16:1(9Z)/18:4(6Z,9Z,12Z,15Z)/22:5(4Z,7Z,10Z,13Z,16Z)) (PMID 7545943); TG(16:1(9Z)/18:4(6Z,9Z,12Z,15Z)/18:3(9Z,12Z,15Z)) (PMID 7545943); TG(16:1(9Z)/18:4(6Z,9Z,12Z,15Z)/18:4(6Z,9Z,12Z,15Z)) (PMID 7545943); TG(16:1(9Z)/18:4(6Z,9Z,12Z,15Z)/20:4(8Z,11Z,14Z,17Z)) (PMID 7545943); TG(16:1(9Z)/18:4(6Z,9Z,12Z,15Z)/20:5(5Z,8Z,11Z,14Z,17Z)) (PMID 7545943); TG(16:1(9Z)/18:4(6Z,9Z,12Z,15Z)/22:5(7Z,10Z,13Z,16Z,19Z)) (PMID 7545943); TG(16:1(9Z)/18:4(6Z,9Z,12Z,15Z)/22:6(4Z,7Z,10Z,13Z,16Z,19Z)) (PMID 7545943); TG(16:1(9Z)/18:4(6Z,9Z,12Z,15Z)/O-18:0) (PMID 7545943); TG(16:1(9Z)/20:4(8Z,11Z,14Z,17Z)/16:1(9Z)) (PMID 7545943); TG(16:1(9Z)/20:4(8Z,11Z,14Z,17Z)/18:1(11Z)) (PMID 7545943); TG(16:1(9Z)/20:4(8Z,11Z,14Z,17Z)/18:1(9Z)) (PMID 7545943); TG(16:1(9Z)/20:4(8Z,11Z,14Z,17Z)/20:1(11Z)) (PMID 7545943); TG(16:1(9Z)/20:4(8Z,11Z,14Z,17Z)/20:3(5Z,8Z,11Z)) (PMID 7545943); TG(16:1(9Z)/20:4(8Z,11Z,14Z,17Z)/22:1(13Z)) (PMID 7545943); TG(16:1(9Z)/20:4(8Z,11Z,14Z,17Z)/24:1(15Z)) (PMID 7545943); TG(16:1(9Z)/20:4(8Z,11Z,14Z,17Z)/18:2(9Z,12Z)) (PMID 7545943); TG(16:1(9Z)/20:4(8Z,11Z,14Z,17Z)/18:3(6Z,9Z,12Z)) (PMID 7545943); TG(16:1(9Z)/20:4(8Z,11Z,14Z,17Z)/20:2n6) (PMID 7545943); TG(16:1(9Z)/20:4(8Z,11Z,14Z,17Z)/20:3n6) (PMID 7545943); TG(16:1(9Z)/20:4(8Z,11Z,14Z,17Z)/20:4(5Z,8Z,11Z,14Z)) (PMID 7545943); TG(16:1(9Z)/20:4(8Z,11Z,14Z,17Z)/22:2(13Z,16Z)) (PMID 7545943); TG(16:1(9Z)/20:4(8Z,11Z,14Z,17Z)/22:4(7Z,10Z,13Z,16Z)) (PMID 7545943); TG(16:1(9Z)/20:4(8Z,11Z,14Z,17Z)/22:5(4Z,7Z,10Z,13Z,16Z)) (PMID 7545943); TG(16:1(9Z)/20:4(8Z,11Z,14Z,17Z)/18:3(9Z,12Z,15Z)) (PMID 7545943); TG(16:1(9Z)/20:4(8Z,11Z,14Z,17Z)/18:4(6Z,9Z,12Z,15Z)) (PMID 7545943); TG(16:1(9Z)/20:4(8Z,11Z,14Z,17Z)/20:4(8Z,11Z,14Z,17Z)) (PMID 7545943); TG(16:1(9Z)/20:4(8Z,11Z,14Z,17Z)/20:5(5Z,8Z,11Z,14Z,17Z)) (PMID 7545943); TG(16:1(9Z)/20:4(8Z,11Z,14Z,17Z)/22:5(7Z,10Z,13Z,16Z,19Z)) (PMID 7545943); TG(16:1(9Z)/20:4(8Z,11Z,14Z,17Z)/22:6(4Z,7Z,10Z,13Z,16Z,19Z)) (PMID 7545943); TG(16:1(9Z)/20:4(8Z,11Z,14Z,17Z)/O-18:0) (PMID 7545943); TG(16:1(9Z)/20:5(5Z,8Z,11Z,14Z,17Z)/16:1(9Z)) (PMID 7545943); TG(16:1(9Z)/20:5(5Z,8Z,11Z,14Z,17Z)/18:1(11Z)) (PMID 7545943); TG(16:1(9Z)/20:5(5Z,8Z,11Z,14Z,17Z)/18:1(9Z)) (PMID 7545943); TG(16:1(9Z)/20:5(5Z,8Z,11Z,14Z,17Z)/20:1(11Z)) (PMID 7545943); TG(16:1(9Z)/20:5(5Z,8Z,11Z,14Z,17Z)/20:3(5Z,8Z,11Z)) (PMID 7545943); TG(16:1(9Z)/20:5(5Z,8Z,11Z,14Z,17Z)/22:1(13Z)) (PMID 7545943); TG(16:1(9Z)/20:5(5Z,8Z,11Z,14Z,17Z)/24:1(15Z)) (PMID 7545943); TG(16:1(9Z)/20:5(5Z,8Z,11Z,14Z,17Z)/18:2(9Z,12Z)) (PMID 7545943); TG(16:1(9Z)/20:5(5Z,8Z,11Z,14Z,17Z)/18:3(6Z,9Z,12Z)) (PMID 7545943); TG(16:1(9Z)/20:5(5Z,8Z,11Z,14Z,17Z)/20:2n6) (PMID 7545943); TG(16:1(9Z)/20:5(5Z,8Z,11Z,14Z,17Z)/20:3n6) (PMID 7545943); TG(16:1(9Z)/20:5(5Z,8Z,11Z,14Z,17Z)/20:4(5Z,8Z,11Z,14Z)) (PMID 7545943); TG(16:1(9Z)/20:5(5Z,8Z,11Z,14Z,17Z)/22:2(13Z,16Z)) (PMID 7545943); TG(16:1(9Z)/20:5(5Z,8Z,11Z,14Z,17Z)/22:4(7Z,10Z,13Z,16Z)) (PMID 7545943); TG(16:1(9Z)/20:5(5Z,8Z,11Z,14Z,17Z)/22:5(4Z,7Z,10Z,13Z,16Z)) (PMID 7545943); TG(16:1(9Z)/20:5(5Z,8Z,11Z,14Z,17Z)/18:3(9Z,12Z,15Z)) (PMID 7545943); TG(16:1(9Z)/20:5(5Z,8Z,11Z,14Z,17Z)/18:4(6Z,9Z,12Z,15Z)) (PMID 7545943); TG(16:1(9Z)/20:5(5Z,8Z,11Z,14Z,17Z)/20:4(8Z,11Z,14Z,17Z)) (PMID 7545943); TG(16:1(9Z)/20:5(5Z,8Z,11Z,14Z,17Z)/20:5(5Z,8Z,11Z,14Z,17Z)) (PMID 7545943); TG(16:1(9Z)/20:5(5Z,8Z,11Z,14Z,17Z)/22:5(7Z,10Z,13Z,16Z,19Z)) (PMID 7545943); TG(16:1(9Z)/20:5(5Z,8Z,11Z,14Z,17Z)/22:6(4Z,7Z,10Z,13Z,16Z,19Z)) (PMID 7545943); TG(16:1(9Z)/20:5(5Z,8Z,11Z,14Z,17Z)/O-18:0) (PMID 7545943); TG(16:1(9Z)/22:5(7Z,10Z,13Z,16Z,19Z)/16:1(9Z)) (PMID 7545943); TG(16:1(9Z)/22:5(7Z,10Z,13Z,16Z,19Z)/18:1(11Z)) (PMID 7545943); TG(16:1(9Z)/22:5(7Z,10Z,13Z,16Z,19Z)/18:1(9Z)) (PMID 7545943); TG(16:1(9Z)/22:5(7Z,10Z,13Z,16Z,19Z)/20:1(11Z)) (PMID 7545943)